One subsystem of Eggerthella lenta DSM 11767 (maitevs/proyecto_redes), a genome-scale metabolic model of Eggerthella lenta: 3 reactions and 10 genes.
The model file names no subsystems; reactions are grouped by the subsystem or pathway that their identifiers have in BiGG, VMH, KEGG or MetaCyc, so a group may be only a fragment of its pathway.

- H+ + NADPH + Oxidized thioredoxin ⇌ NADP+ + Reduced thioredoxin in the cytosol. Thioredoxin reductase (EC 1.8.1.9), encoded by Eggerthella_lenta_DSM11767_CDS_3336 or Eggerthella_lenta_DSM11767_CDS_3336_CDS.
- 2 Reduced glutathione + Thiosulfate(2-) ⇌ Sulfite + Oxidized glutathione + Hydrosulfide + H+ in the cytosol. Thiosulfate thiol sulfurtransferase, encoded by Eggerthella_lenta_DSM11767_CDS_1343_CDS or Eggerthella_lenta_DSM11767_CDS_3375 or Eggerthella_lenta_DSM11767_CDS_36_CDS or Eggerthella_lenta_DSM11767_CDS_36 or Eggerthella_lenta_DSM11767_CDS_1343 or Eggerthella_lenta_DSM11767_CDS_3375_CDS.
- H2O + S-Methyl-3-phospho-1-thio-D-glycerate ⇌ phosphate + S-Methyl-1-thio-D-glycerate in the cytosol. S-Methyl-3-phospho-1-thio-D-glycerate phosphohydrolase, encoded by Eggerthella_lenta_DSM11767_CDS_382_CDS or Eggerthella_lenta_DSM11767_CDS_382.

Subsystem: Sulfur metabolism